Glycine, serine and threonine metabolism in Desulfovibrio magneticus (strain ATCC 700980 / DSM 13731 / RS-1)
Subsystem of Path2Models BMID000000141608, a genome-scale metabolic model of Desulfovibrio magneticus (strain ATCC 700980 / DSM 13731 / RS-1). It holds 29 reactions and 52 genes.
The model assigns no subsystems; reactions are grouped by the KEGG pathway of their KEGG reaction, so a group may be only a fragment of its pathway. Arrows are two-way because the pipeline did not curate directions.

reaction | equation | compartment | EC | gene rule | PMID
ATP:L-aspartate 4-phosphotransferase | ATP + L-aspartate(1-) ⇌ 4-phosphonato-L-aspartic acid(2-) + ADP | intracellular | 2.7.2.4 | DMR_17890 or MetaCyc_GHJL_1808_MONOMER | -
L-Aspartate-4-semialdehyde:NADP+ oxidoreductase (phosphorylating) | H(+) + 4-phosphonato-L-aspartic acid(2-) + NADPH ⇌ L-aspartate 4-semialdehyde + NADP(+) + phosphate | intracellular | 1.2.1.11 | DMR_16050 or MetaCyc_GHJL_1619_MONOMER | -
L-Homoserine:NAD+ oxidoreductase | H(+) + NADH(2-) + L-aspartate 4-semialdehyde ⇌ L-homoserine zwitterion + NAD(+) | intracellular | 1.1.1.3 | DMR_28990 | -
L-homoserine:NADP+ oxidoreductase | H(+) + L-aspartate 4-semialdehyde + NADPH ⇌ L-homoserine zwitterion + NADP(+) | intracellular | 1.1.1.3 | DMR_28990 or MetaCyc_GHJL_2929_MONOMER | -
ATP:L-homoserine O-phosphotransferase | H(+) + O-phosphonato-L-homoserine(2-) + ADP ⇌ ATP + L-homoserine zwitterion | intracellular | 2.7.1.39 | - | -
D-Glycerate:NADP+ 2-oxidoreductase | H(+) + 3-hydroxypyruvate + NADPH ⇌ D-glycerate + NADP(+) | intracellular | 1.1.1.79, 1.1.1.81, 1.1.1.92 | DMR_28270 or MetaCyc_GHJL_2856_MONOMER | -
D-Glycerate:NAD+ 2-oxidoreductase | H(+) + NADH(2-) + 3-hydroxypyruvate ⇌ D-glycerate + NAD(+) | intracellular | 1.1.1.26, 1.1.1.29, 1.1.1.79, 1.1.1.81 | DMR_28270 | -
ATP:(R)-glycerate 2-phosphotransferase | H(+) + 2-phospho-D-glycerate + ADP ⇌ D-glycerate + ATP | intracellular | 2.7.1.165, 2.7.1.31 | MetaCyc_GHJL_2856_MONOMER | -
dihydrolipoylprotein:NAD+ oxidoreductase | H(+) + NADH(2-) + lipoylprotein ⇌ dihydrolipoylprotein + NAD(+) | intracellular | 1.8.1.4 | DMR_31800 | -
S-aminomethyldihydrolipoylprotein:(6S)-tetrahydrofolate aminomethyltransferase (ammonia-forming) | NH4(+) + dihydrolipoylprotein + (6R)-5,10-methylenetetrahydrofolate ⇌ (6S)-5,6,7,8-tetrahydrofolate + S(8)-aminomethyldihydrolipoylprotein | intracellular | 2.1.2.10 | DMR_18240 or DMR_14920 or DMR_39990 | -
glycine:lipoylprotein oxidoreductase (decarboxylating and acceptor-aminomethylating) | CO(2) + S(8)-aminomethyldihydrolipoylprotein ⇌ glycine + lipoylprotein | intracellular | 1.4.4.2 | DMR_31780 or DMR_31790 | -
5,10-Methylenetetrahydrofolate:glycine hydroxymethyltransferase | (6R)-5,10-methylenetetrahydrofolate + H2O + glycine ⇌ L-serine + (6S)-5,6,7,8-tetrahydrofolate | intracellular | 2.1.2.1 | DMR_14920 or DMR_39990 or DMR_18240 or MetaCyc_GHJL_1504_MONOMER or MetaCyc_GHJL_4052_MONOMER | -
O-phospho-L-serine phosphohydrolase | H2O + O-phospho-L-serine ⇌ L-serine + phosphate | intracellular | 3.1.3.2, 3.1.3.26, 3.1.3.3, 3.1.3.8 | DMR_33050 or MetaCyc_GHJL_3349_MONOMER | -
L-serine ammonia-lyase | NH4(+) + pyruvate ⇌ L-serine | intracellular | 4.2.1.13, 4.3.1.15, 4.3.1.17, 4.3.1.19 | DMR_15470 or DMR_05920 or MetaCyc_GHJL_1560_MONOMER | -
CDP-diacylglycerol:L-serine 3-phosphatidyltransferase | H(+) + CMP + 3-sn-phosphatidyl-L-serine ⇌ a CDP-diacylglycerol + L-serine | intracellular | 2.7.8.8 | DMR_15970 or MetaCyc_GHJL_1611_MONOMER | -
L-serine hydro-lyase [adding 1-C-(indol-3-yl)glycerol 3-phosphate; L-tryptophan and glyceraldehyde-3-phosphate-forming] | H2O + D-glyceraldehyde 3-phosphate + L-tryptophan zwitterion ⇌ L-serine + (1S,2R)-1-C-(indol-3-yl)glycerol 3-phosphate(2-) | intracellular | 4.2.1.20 | DMR_05250 or DMR_05260 or DMR_19490 or MetaCyc_GHJL_532_MONOMER or MetaCyc_GHJL_1971_MONOMER | -
L-Serine:glyoxylate aminotransferase | L-serine + glyoxylate ⇌ glycine + 3-hydroxypyruvate | intracellular | 2.6.1.45 | DMR_14920 or DMR_39990 or MetaCyc_GHJL_3352_MONOMER | -
Acetyl-CoA:glycine C-acetyltransferase | H(+) + CoA + L-2-amino-3-oxobutanoate ⇌ acetyl-CoA(4-) + glycine | intracellular | 2.3.1.29, 2.3.1.37 | DMR_42870 | -
L-serine hydro-lyase (adding homocysteine; L-cystathionine-forming) | H2O + L-cystathionine dizwitterion ⇌ homocysteine zwitterion + L-serine | intracellular | 4.2.1.22 | MetaCyc_GHJL_1730_MONOMER or MetaCyc_GHJL_3109_MONOMER or MetaCyc_GHJL_3762_MONOMER | -
Trimethylaminoacetate:L-homosysteine S-methyltransferase | homocysteine zwitterion + betaine ⇌ N,N-dimethylglycine zwitterion + L-methionine zwitterion | intracellular | 2.1.1.5 | DMR_21130 | -
3-Phospho-D-glycerate:NAD+ 2-oxidoreductase | H(+) + NADH(2-) + 3-phospho-hydroxypyruvate ⇌ 3-phospho-D-glycerate + NAD(+) | intracellular | 1.1.1.95 | MetaCyc_GHJL_653_MONOMER | -
2-Phospho-D-glycerate 2,3-phosphomutase | 3-phospho-D-glycerate ⇌ 2-phospho-D-glycerate | intracellular | 5.4.2.1, 5.4.2.4 | DMR_25420 or DMR_28980 or DMR_31320 or DMR_34930 or DMR_44600 or MetaCyc_GHJL_2570_MONOMER or MetaCyc_GHJL_2928_MONOMER or MetaCyc_GHJL_3174_MONOMER or MetaCyc_GHJL_3438_MONOMER or MetaCyc_GHJL_3539_MONOMER or MetaCyc_GHJL_4515_MONOMER | -
L-threonine:NAD+ oxidoreductase | 2 H(+) + NADH(2-) + L-2-amino-3-oxobutanoate ⇌ L-threonine zwitterion + NAD(+) | intracellular | 1.1.1.103 | MetaCyc_GHJL_2388_MONOMER | -
L-threonine ammonia-lyase (2-oxobutanoate-forming) | NH4(+) + 2-oxobutanoate ⇌ L-threonine zwitterion | intracellular | 4.3.1.19 | DMR_05920 or MetaCyc_GHJL_598_MONOMER or MetaCyc_GHJL_1560_MONOMER | -
O-phospho-L-homoserine phosphate-lyase (adding water;L-threonine-forming) | O-phosphonato-L-homoserine(2-) + H2O ⇌ L-threonine zwitterion + phosphate | intracellular | 4.2.3.1, 4.2.99.2 | DMR_26980 or MetaCyc_GHJL_2727_MONOMER | -
L-cystathionine cysteine-lyase (deaminating; 2-oxobutanoate-forming) | H2O + L-cystathionine dizwitterion ⇌ NH4(+) + 2-oxobutanoate + L-cysteine zwitterion | intracellular | 4.4.1.1 | MetaCyc_GHJL_1730_MONOMER | -
D-serine ammonia-lyase | NH4(+) + pyruvate ⇌ D-serine zwitterion | intracellular | 4.3.1.18 | DMR_17260 or MetaCyc_GHJL_1744_MONOMER | -
aminoacetone:oxygen oxidoreductase(deaminating) | NH4(+) + hydrogen peroxide + methylglyoxal ⇌ ammonioacetone + H2O + dioxygen | intracellular | 1.4.3.21, 1.4.3.4 | - | -
3-Phosphoserine:2-oxoglutarate aminotransferase | 2-oxoglutarate + O-phospho-L-serine ⇌ 3-phospho-hydroxypyruvate + L-glutamate | intracellular | 2.6.1.52 | - | -

Genes: DMR_25420, DMR_28980, DMR_31320, DMR_34930, DMR_44600, MetaCyc_GHJL_2570_MONOMER, MetaCyc_GHJL_2928_MONOMER, MetaCyc_GHJL_3174_MONOMER, MetaCyc_GHJL_3438_MONOMER, MetaCyc_GHJL_3539_MONOMER, MetaCyc_GHJL_4515_MONOMER, DMR_17890, MetaCyc_GHJL_1808_MONOMER, DMR_33050, MetaCyc_GHJL_3349_MONOMER, DMR_14920, DMR_39990, DMR_18240, MetaCyc_GHJL_1504_MONOMER, MetaCyc_GHJL_4052_MONOMER, DMR_05920, MetaCyc_GHJL_598_MONOMER, MetaCyc_GHJL_1560_MONOMER, DMR_26980, MetaCyc_GHJL_2727_MONOMER, DMR_42870, DMR_16050, MetaCyc_GHJL_1619_MONOMER, DMR_15470, DMR_31780, DMR_31790, DMR_28990, MetaCyc_GHJL_2929_MONOMER, DMR_17260, MetaCyc_GHJL_1744_MONOMER, DMR_28270, MetaCyc_GHJL_2856_MONOMER, DMR_31800, DMR_15970, MetaCyc_GHJL_1611_MONOMER, DMR_05250, DMR_05260, DMR_19490, MetaCyc_GHJL_532_MONOMER, MetaCyc_GHJL_1971_MONOMER, DMR_21130, MetaCyc_GHJL_3352_MONOMER, MetaCyc_GHJL_1730_MONOMER, MetaCyc_GHJL_653_MONOMER, MetaCyc_GHJL_2388_MONOMER, MetaCyc_GHJL_3109_MONOMER, MetaCyc_GHJL_3762_MONOMER